One subsystem of Stanieria-Cyanosphaera (paromita98/RECONSTRUCTION-OF-GENOME-SCALE-METABOLIC-MODEL), a genome-scale metabolic model of Stanieria cyanosphaera: 3 reactions and 1 gene.

reaction | equation | compartment | EC | gene rule | PMID
3-aminopropanal:NAD+ oxidoreductase | 2 H+ + NADH + beta-Alanine ⇌ H2O + NAD + 3-Aminopropanal | cytosol | 1.2.1.3, 1.1.1.70 | NC_019748_1_2866264_2867790 | -
4-aminobutanal:NAD+ 1-oxidoreductase | H2O + NAD + 4-Aminobutanal → 2 H+ + NADH + GABA | cytosol | 1.2.1.3, 1.1.1.70 | NC_019748_1_2866264_2867790 | -
1-pyrroline dehydrogenase | 2 H2O + NAD + 1-Pyrroline → 2 H+ + NADH + GABA | cytosol | 1.2.1.19, 1.5.1.35 | - | -

Subsystem: putrescine degradation V